Propanoate metabolism in Salmonella schwarzengrund (strain CVM19633)
Subsystem of Path2Models BMID000000141821, a genome-scale metabolic model of Salmonella schwarzengrund (strain CVM19633). It holds 22 reactions and 42 genes.
The model assigns no subsystems; reactions are grouped by the KEGG pathway of their KEGG reaction, so a group may be only a fragment of its pathway. Arrows are two-way because the pipeline did not curate directions.

1. Acetyl-CoA:acetyl-CoA C-acetyltransferase (MNXR341_i), EC 2.3.1.16, 2.3.1.9
   CoA + acetoacetyl-CoA(4-) ⇌ 2 acetyl-CoA(4-)  (intracellular)
   Genes: SeSA_A3188

2. Acetyl-CoA:carbon-dioxide ligase (ADP-forming) (MNXR358_i), EC 6.4.1.2
   H(+) + malonyl-CoA(5-) + ADP + phosphate ⇌ acetyl-CoA(4-) + ATP + bicarbonate  (intracellular)
   Genes: SeSA_A0258 or SeSA_A2596 or SeSA_A3571 or SeSA_A3572

3. beta-alanine:2-oxoglutarate aminotransferase (MNXR32735_i), EC 2.6.1.19, 2.6.1.55
   3-oxopropanoate + L-glutamate ⇌ beta-alanine zwitterion + 2-oxoglutarate  (intracellular)
   Genes: SeSA_A2937 or MetaCyc_GH9O_3460_MONOMER

4. L-Alanine:3-oxopropanoate aminotransferase (MNXR738_i), EC 2.6.1.18
   3-oxopropanoate + L-alanine zwitterion ⇌ beta-alanine zwitterion + pyruvate  (intracellular)
   Genes: SeSA_A2937

5. (2S,3R)-3-hydroxybutane-1,2,3-tricarboxylate pyruvate-lyase (succinate-forming) (MNXR3442_i), EC 4.1.3.30
   pyruvate + succinate(2-) ⇌ (2S,3R)-3-hydroxybutane-1,2,3-tricarboxylate  (intracellular)
   Genes: SeSA_A0420 or MetaCyc_GH9O_3222_MONOMER

6. (2S,3R)-3-Hydroxybutane-1,2,3-tricarboxylate hydro-lyase (MNXR3548_i), EC 4.2.1.99
   (2S,3R)-3-hydroxybutane-1,2,3-tricarboxylate ⇌ (Z)-but-2-ene-1,2,3-tricarboxylate + H2O  (intracellular)
   Genes: SeSA_A0178 or MetaCyc_GH9O_196_MONOMER

7. 2-Hydroxybutane-1,2,3-tricarboxylate hydro-lyase (MNXR3440_i), EC 4.2.1.79
   (2R,3S)-2-methylcitrate ⇌ (Z)-but-2-ene-1,2,3-tricarboxylate + H2O  (intracellular)
   Genes: SeSA_A0422

8. glycerone-phosphate phosphate-lyase (methylglyoxal-forming) (MNXR3520_i), EC 4.2.3.3
   methylglyoxal + phosphate ⇌ glycerone phosphate  (intracellular)
   Genes: SeSA_A1139 or MetaCyc_GH9O_2478_MONOMER

9. Propane-1,2-diol:NAD+ oxidoreductase (MNXR15004_i), EC 1.1.1.77
   H(+) + NADH(2-) + (S)-lactaldehyde ⇌ propane-1,2-diol + NAD(+)  (intracellular)
   Genes: SeSA_A3133

10. propane-1,2-diol hydro-lyase (MNXR7633_i), EC 4.2.1.28
   H2O + propanal ⇌ propane-1,2-diol  (intracellular)
   Genes: SeSA_A2210 or SeSA_A2211 or SeSA_A2212

11. Propane-1,3-diol:NAD+ 1-oxidoreductase (MNXR15038_i), EC 1.1.1.1, 1.1.1.202
   H(+) + NADH(2-) + propanal ⇌ propan-1-ol + NAD(+)  (intracellular)
   Genes: SeSA_A2222 or MetaCyc_GH9O_1491_MONOMER or MetaCyc_GH9O_1728_MONOMER or MetaCyc_GH9O_2684_MONOMER

12. propanal:NAD+ oxidoreductase (CoA-acylating) (MNXR3606_i), EC 1.2.1.10, 1.2.1.27
   H(+) + NADH(2-) + propionyl-CoA(4-) ⇌ CoA + NAD(+) + propanal  (intracellular)
   Genes: SeSA_A2221

13. ATP:propanoate phosphotransferase (MNXR4375_i), EC 2.7.2.1, 2.7.2.15
   ATP + propionate ⇌ propanoyl phosphate + ADP  (intracellular)
   Genes: SeSA_A3433 or SeSA_A2227 or SeSA_A2566 or MetaCyc_GH9O_1045_MONOMER or MetaCyc_GH9O_4035_MONOMER

14. propanoyl-CoA:phosphate propanoyltransferase (MNXR4501_i), EC 2.3.1.8, 2.3.1.n10
   CoA + propanoyl phosphate ⇌ propionyl-CoA(4-) + phosphate  (intracellular)
   Genes: SeSA_A2567 or SeSA_A2217

15. propanoyl-CoA:formate C-propanoyltransferase (MNXR3938_i), EC 2.3.1.54
   formate + propionyl-CoA(4-) ⇌ CoA + 2-oxobutanoate  (intracellular)
   Genes: SeSA_A0994 or SeSA_A1086 or SeSA_A3432

16. Propionyladenylate:CoA propionyltransferase (MNXR5630_i), EC 6.2.1.1, 6.2.1.17
   H(+) + AMP + propionyl-CoA(4-) ⇌ CoA + propanoyl-AMP(1-)  (intracellular)
   Genes: SeSA_A0423 or SeSA_A4528

17. ATP:propanoate adenylyltransferase (MNXR5887_i), EC 2.8.3.1, 6.2.1.1, 6.2.1.17
   H(+) + ATP + propionate ⇌ diphosphate(3-) + propanoyl-AMP(1-)  (intracellular)
   Genes: SeSA_A0423 or SeSA_A4528

18. propanoyl-CoA:oxaloacetate C-propanoyltransferase (thioester-hydrolysing, 1-carboxyethyl-forming) (MNXR3444_i), EC 2.3.3.5, 4.1.3.31
   H2O + oxaloacetate + propionyl-CoA(4-) ⇌ H(+) + (2R,3S)-2-methylcitrate + CoA  (intracellular)
   Genes: SeSA_A0421

19. Propanoyl-CoA:(acceptor) 2,3-oxidoreductase (MNXR59645_i), EC 1.3.8.7, 1.3.99.3
   Electron-transferring flavoprotein + propionyl-CoA(4-) ⇌ a reduced electron-transfer flavoprotein + acryloyl-CoA(4-)  (intracellular)
   Genes: SeSA_A1009

20. 3-Hydroxypropionyl-CoA hydro-lyase (MNXR4458_i), EC 4.2.1.116, 4.2.1.17
   H2O + acryloyl-CoA(4-) ⇌ 3-hydroxypropanoyl-CoA(4-)  (intracellular)
   Genes: SeSA_A2617 or SeSA_A4190 or MetaCyc_GH9O_3218_MONOMER

21. Succinate:CoA ligase (ADP-forming) (MNXR4958_i), EC 6.2.1.4, 6.2.1.5
   ADP + phosphate + succinyl-CoA(5-) ⇌ CoA + succinate(2-) + ATP  (intracellular)
   Genes: SeSA_A0894 or SeSA_A0895

22. Succinate:CoA ligase (GDP-forming) (MNXR55927_i), EC 6.2.1.4
   H(+) + CoA + succinate(2-) + GTP ⇌ GDP(2-) + phosphate + succinyl-CoA(5-)  (intracellular)
   Genes: SeSA_A0894 or SeSA_A0895